ecModel_batch (SysBioChalmers/EnzymeConstrained_humanModels): Exchange/demand reactions (part 1 of 2)
Organism: Homo sapiens
1408 reactions and 7 genes.

1. Serpin Peptidase Inhibitor, Clade A (Alpha-1 Antiproteinase, Antitrypsin), Member 1 Protein Assembly (r1094)
   26 alanine + 7 arginine + 19 asparagine + 24 aspartate + 1672 ATP + 3 cysteine + 32 glutamate + 18 glutamine + 24 glycine + 1672 H2O + 13 histidine + 20 isoleucine + 51 leucine + 34 lysine + 10 methionine + 27 phenylalanine + 19 proline + 25 serine + 30 threonine + 3 tryptophan + 6 tyrosine + 27 valine -> 1254 ADP + 418 AMP + antitrypsin + 1254 Pi + 418 PPi  (cytosol)
   Genes: SERPINA1

2. NADH Dehydrogenase (Ubiquinone) 1, AlphaBeta Subcomplex, 1 Protein Assembly (r1096)
   11 alanine + 9 arginine + asparagine + 8 aspartate + 496 ATP + 2 cysteine + 5 glutamate + 7 glutamine + 6 glycine + 496 H2O + histidine + 4 isoleucine + 20 leucine + 4 lysine + 5 methionine + 3 phenylalanine + 9 proline + 8 serine + 6 threonine + 4 tyrosine + 11 valine -> 372 ADP + 124 AMP + apo-[ACP] + 372 Pi + 124 PPi  (cytosol)
   Genes: NDUFAB1

3. Acp Protein Assembly (r1097)
   3 alanine + arginine + asparagine + 13 aspartate + 348 ATP + cysteine + 9 glutamate + 3 glutamine + 3 glycine + 348 H2O + histidine + 8 isoleucine + 10 leucine + 7 lysine + 5 methionine + 3 phenylalanine + 5 proline + 3 serine + threonine + 4 tyrosine + 6 valine -> 261 ADP + 87 AMP + mitoApo-[ACP] + 261 Pi + 87 PPi  (mitochondria)
   Genes: NDUFAB1

4. Adf Protein Assembly (r1293), EC 3.1.1.13
   8 alanine + 3 asparagine + 7 aspartate + 420 ATP + 5 cysteine + 10 glutamate + 5 glutamine + 5 glycine + 420 H2O + histidine + 4 isoleucine + 6 leucine + 12 lysine + 3 methionine + 9 phenylalanine + 3 proline + 7 serine + 4 threonine + tryptophan + tyrosine + 11 valine -> 315 ADP + 105 AMP + 315 Pi + 105 PPi + thioredoxin  (cytosol)
   Genes: TXN

5. Mtrx Protein Assembly (r1294), EC 3.1.1.13
   11 alanine + 9 arginine + 4 asparagine + 12 aspartate + 664 ATP + 3 cysteine + 6 glutamate + 10 glutamine + 10 glycine + 664 H2O + 3 histidine + 9 isoleucine + 15 leucine + 11 lysine + 4 methionine + 6 phenylalanine + 12 proline + 8 serine + 12 threonine + 2 tryptophan + 2 tyrosine + 17 valine -> 498 ADP + 166 AMP + 498 Pi + 166 PPi + thioredoxin  (cytosol)
   Genes: TXN2

6. Albumin Protein Assembly (r1092)
   63 alanine + 27 arginine + 17 asparagine + 36 aspartate + 2436 ATP + 35 cysteine + 62 glutamate + 20 glutamine + 13 glycine + 2436 H2O + 16 histidine + 9 isoleucine + 64 leucine + 60 lysine + 7 methionine + 35 phenylalanine + 24 proline + 28 serine + 29 threonine + 2 tryptophan + 19 tyrosine + 43 valine -> 1827 ADP + 609 AMP + 1827 Pi + 609 PPi + albumin  (cytosol)
   Genes: ALB

7. Glycogenin Protein Assembly (No1) (r1402No1)
   22 alanine [cytosol] + 12 arginine [cytosol] + 12 asparagine [cytosol] + 26 aspartate [cytosol] + 1400 ATP [cytosol] + 6 cysteine [cytosol] + 15 glutamate [cytosol] + 14 glutamine [cytosol] + 18 glycine [cytosol] + 1400 H2O [cytosol] + 9 histidine [cytosol] + 12 isoleucine [cytosol] + 39 leucine [cytosol] + 18 lysine [cytosol] + 8 methionine [cytosol] + 20 phenylalanine [cytosol] + 15 proline [cytosol] + 31 serine [cytosol] + 25 threonine [cytosol] + 7 tryptophan [cytosol] + 13 tyrosine [cytosol] + 28 valine [cytosol] + 0.015179 prot_P46976 [extracellular] -> 1050 ADP [cytosol] + 350 AMP [cytosol] + glycogenin [cytosol] + 1050 Pi [cytosol] + 350 PPi [cytosol]
   Genes: GYG1

8. Alkaline Ceramidase 1 (Acer1) Or Alkaline Ceramidase 3 (Acer3) (No1) (ACER12rNo1)
   H2O [endoplasmic reticulum] + dihydroceramide pool [endoplasmic reticulum] + 1.6614e-07 prot_Q9NUN7 [extracellular] -> sphinganine [endoplasmic reticulum] + R Total [endoplasmic reticulum]
   Genes: ACER3

9. Alkaline Ceramidase 2 (Acer2) Or Alkaline Ceramidase 3 (Acer3) (No1) (ACER21gNo1)
   ceramide pool [Golgi apparatus] + H2O [Golgi apparatus] + 1.6614e-07 prot_Q9NUN7 [extracellular] -> sphingosine [Golgi apparatus] + R Total [Golgi apparatus]
   Genes: ACER3

Boundary reactions, extracellular, leaves the system: benzo[a]pyrene; naphthalene; aflatoxin B1; trichloroethene; bromobenzene; 7,12-dimethylbenz[a]anthracene; 4-(n-nitrosomethylamino)-1-(3-pyridyl)-1-butanone; 1-nitronaphthalene; 1,1-dichloroethylene; 1,2-dibromoethane; chylomicron; propanoate; butyrate; valeric acid; hexanoic acid; heptylic acid; octanoic acid; nonanoic acid; decanoic acid; undecylic acid; NEFA blood pool in; glucose; linoleate; linolenate; phytanic acid; histidine; isoleucine; leucine; lysine; methionine; phenylalanine; threonine; tryptophan; valine; H2O; O2; VLDL; chylomicron remnant; VLDL remnant; LDL remnant; CO2; alanine; asparagine; glutamine; tyrosine; cysteine; arginine; glycine; proline; serine; aspartate; glutamate; Pi; NH3; sulfate; urate; Fe2+; Na+; HCO3-; H+; zinc; K+; Ca2+; choline; ethanolamine; glycerol; acetate; ornithine; 4-aminobutyrate; dopamine; noradrenaline; 5-hydroxy-L-tryptophan; adrenaline; Fe3+; D-aspartate; D-alanine; ethanol; 5-formyl-THF; PNP; thiamin-P; thiamin-PPP; heme; biotin; biocytin; heparan sulfate proteoglycan; keratan sulfate I; keratan sulfate I, degradation product 1; keratan sulfate II (core 2-linked); keratan sulfate II (core 4-linked); chondroitin sulfate A (GalNAc4S-GlcA) proteoglycan; chondroitin sulfate B - dermatan sulfate (IdoA2S-GalNAc4S) proteoglycan; chondroitin sulfate C (GalNAc6S-GlcA) proteoglycan; chondroitin sulfate D (GlcNAc6S-GlcA2S) proteoglycan; chondroitin sulfate E (GalNAc4,6diS-GlcA) proteoglycan; hyaluronate; hyaluronan biosynthesis, precursor 1; de-Fuc form of PA6; PA6; n2m2nmasn; estradiol-17beta 3-glucuronide; acetoacetate; pyruvate; (R)-3-hydroxybutanoate; L-lactate; D-lactate; mannose; fructose; galactose; riboflavin; pantothenate; folate; chloride; alpha-tocopherol; alpha-tocotrienol; gamma-tocopherol; gamma-tocotrienol; ITP; dITP; ascorbate; thiamin; hydrogen-cyanide; homoserine; oxalate; lipoic acid; glucosamine; selenate; 2-acetyl-1-alkyl-sn-glycero-3-phosphocholine; citrulline; D-xylose; glycophosphatidylinositol-(GPI)-anchored-protein-precursor; 10-formyl-THF; 10-formyl-THF-glu(5); 10-formyl-THF-glu(6); 10-formyl-THF-glu(7); 2-hydroxybutyrate; L-dopa; cGMP; 5alpha-dihydrotestosterone-glucuronide; pentaglutamyl-folate(DHF); 5-methyl-THF; pentaglutamyl-folate(THF); hexaglutamyl-folate(DHF); hexaglutamyl-folate(THF); heptaglutamyl-folate(DHF); heptaglutamyl-folate(THF); acetone; adenine; adenosine; ADP; etiocholan-3alpha-ol-17-one 3-glucuronide.

Boundary reactions, extracellular, leaves the system: 1-alkyl-2-lysoglycerol-3-phosphocholine; AKG; beta-alanine; AMP; androsterone-glucuronide; 20alpha-hydroxy-4-pregnen-3-one; aquacob(III)alamin; L-arabinose; bilirubin-bisglucuronoside; bilirubin-monoglucuronoside; bilirubin; cAMP; cys-gly; cholate; glycocholate; taurocholate; glycochenodeoxycholate; taurochenodeoxycholate; cholesterol; citrate; CMP; creatine; L-carnitine; cytidine; deoxycytidine; deoxyadenosine; deoxyguanosine; dehydroascorbic acid; dehydroepiandrosterone sulfate; dihydrofolate; digalactosylceramidesulfate; deoxyinosine; deoxyuridine; 16-glucuronide-estriol; estrone-glucuronide; estrone 3-sulfate; formate; 6-deoxy-L-galactose; (5-L-glutamyl)-L-amino acid; GDP; GMP; GQ1b; guanosine; GSSG; GSH; GTP; H2O2; IDP; IMP; inositol; inosine; cystine; leukotriene C4; LTD4; maltose; methanol; O2-; hydroxide; progesterone; D-proline; prostaglandin E1; prostaglandin E2; pyridoxamine; retinoate; sphingosine-1-phosphate; serotonin; succinate; sucrose; taurine; THF; thymidine; thyroxine; trehalose; triiodothyronine; testosterone glucuronide; UDP; UMP; urea; uridine; UTP; 16-hydroxyhexadecanoic acid; galactosylglycerol; XTP; etiocholanolone; ADP-glucose; ADP-mannose; D-ribulose; hyodeoxycholate; 4-nitrophenyl-phosphate; 5-L-gamma-glutamyl; D-glucitol; coproporphyrin III; adrenic acid; eicosanoate; arachidonate; ATP; DPA; DHA; 1,2-diacylglycerol-LD-TAG pool; (4Z,7Z,10Z,13Z,16Z)-DPA; dihomo-gamma-linolenate; omega-3-arachidonic acid; elaidate; glycogenin G4G7; Glycogen, Structure 4 (Glycogenin-1,6-{2[1,4-Glc], [1,4-Glc]}); palmitate; palmitolate; cerotic acid; histamine; margaric acid; lignocerate; (6Z,9Z)-octadecadienoic acid; gamma-linolenate; 2-lysolecithin pool; nervonic acid; stearate; oleate; PC-LD pool; PE-LD pool; PG-CL pool; PS-LD pool; pentadecylic acid; R Total; R Total 2 Position; R Total 3 Position; stearidonic acid; TAG-VLDL pool; (6Z,9Z,12Z,15Z,18Z,21Z)-THA; (9Z,12Z,15Z,18Z,21Z)-TPA; (6Z,9Z,12Z,15Z,18Z)-TPA; (9Z,12Z,15Z,18Z)-TTA; EPA; myristic acid; cis-vaccenic acid; cholesterol-ester pool; cholest-5-ene-3beta,7alpha,24(S)-triol; CTP; dGMP; dGTP; glycerone; DHAP; dTMP; dTTP; FAD; glucose-1-phosphate; gamma-glutamyl-beta-cyanoalanine; uroporphyrinogen I; coproporphyrinogen I; gamma-glutamyl-3-aminopropiononitrile; GM2.

Boundary reactions, extracellular, leaves the system: GM1; PRPP; UDP-glucose; CDP; dTDP; L-3-cyanoalanine; antichymotrypsin; antitrypsin; apoA1; haptoglobin; chitobiose; Chenodeoxycholate; tauroursodeoxycholate; glycoursodeoxycholate; sulfochenodeoxycholate; glutathionyl-leukotriene C4; S-glutathionyl-2-4-dinitrobenzene; S-glutathionyl-ethacrynic acid; lithocholate; ursodeoxycholate; sulfotaurolithocholate; reverse triiodthyronine; malonyl-CoA; eicosanoyl-CoA; CoA; 3-oxodocosanoyl-CoA; 2,3-cyclic-UMP; 3-UMP; ceramide pool; alloxan; hepoxilin A3; cis-erucic acid; behenic acid; trans-4-hydroxy-L-proline; carnosine; 3alpha,12alpha-dihydroxy-5beta-cholanate; taurodeoxycholate; FMN; kynurenine; quinolinate; 3-hydroxy-L-kynurenine; O-acetylcarnitine; O-propanoylcarnitine; (6Z,9Z)-octadecadienoylcarnitine; octadecenoylcarnitine(5); stearoylcarnitine; L-palmitoylcarnitine; palmitoleoyl-carnitine; 12(S)-HPETE; 15-Keto-Prostaglandin F2A; 5(S)-HPETE; O-Arachidonoyl Ethanolamine; N-acetylmethionine; 13(S)-HPODE; 5beta-cholestane-3alpha,7alpha,12alpha,24s,25-pentol; 15(S)-HETrE; C12:0-Ethanolamide, Didecanoyl Ethanolamide; Dihomo-Gamma-Linolenoyl Ethanolamide; Docosahexaenoyl Ethanolamide; Docosatetraenoyl Ethanolamide (22:4, Delta 7, 10, 13, 16); Heptadecanoyl Thanolamide (C17:0); Hexadecenoyl Ethanolamide, C16:1-Ethanolamide (Delta 9); homogentisate; Linoleoyl Ethanolamide; Oleoyl Ethanolamide; 2-Linoleoylglycerophosphocholine; 2-Oleoylglycerophosphocholine; 2-Stearoylglycerophosphocholine; 1-Arachidonoyl-Glycero-3-Phosphocholine; 1-Docosahexaenoylglycerophosphocholine; 1-Eicosadienoylglycerophosphocholine (Delta 11,14); 1-Eicosatrienoylglycerophosphocholine (Delta 11, 14, 17); 1-Heptadecanoylglycerophosphocholine; 1-Linoleoylglycerophosphocholine (Delta 9,12); 1-Myristoylglycerophosphocholine; 1-Pentadecanoylglycerophosphocholine, Sn1-Lpc (15:0); 1-Octadeca-Trienoylglycerophosphocholine, Sn1-Lpc (18:3, Delta 9, 12, 15); 1-Octadeca-Trienoylglycerophosphocholine, Sn1-Lpc (18:3, Delta 6, 9, 12); 1-Nonadecanoylglycerophosphocholine, Sn1-Lpc (19:0); 1-Eicosenoylglycerophosphocholine (Delta 11) ,Sn1-Lpc (20:1); 1-Dihomo-Linolenoylglycerophosphocholine (20:3, Delta 8, 11, 14), Lysopc A C20:3; 1-Eicosatetraenoylglycerophosphocholine (Delta 8, 11, 14, 17), Sn1-Lpc (20:4); 1-Eicosapentenoylglycerophosphocholine (Delta 5, 8, 11, 14, 17), Sn1-Lpc (20:5); 1-Docosatetraenoylglycerophosphocholine (Delta 7, 10, 13, 16), Sn1-Lpc (22:4); 1-Docosapentenoylglycerophosphocholine (Delta 7, 10, 13, 16, 19), Sn1-Lpc (22:5)-W3; 1-Docosapentenoylglycerophosphocholine (Delta 4, 7, 10, 13, 16), Sn1-Lpc (22:5)-W6; 1-Docosahexenoylglycerophosphocholine (Delta 4, 7, 10, 13, 16, 19), Sn1-Lpc (22:6); 1-Lignocericylglycerophosphocholine (24:0), Lysopc A C24; 1-Oleoylglycerophosphocholine (Delta 9); 1-Palmitoylglycerophosphocholine; 1-Palmitoleoylglycerophosphocholine (Delta 9); 1-Stearoylglycerophosphocholine; L-hydroxylysine; 1-Didecanoylglycerophosphoethanolamine (C12:0 Pe); 1-Tridecanoylglycerophosphoethanolamine (C13:0 Pe); 1-Myristoylglycerophosphoethanolamine (C14:0 Pe); 1-Pentadecanoylglycerophosphoethanolamine (C15:0 Pe); 1-Hexadecenoylglycerophosphoethanolamine (C16:1 Pe, Delta 9); 1-Heptadecanoylglycerophosphoethanolamine (C17:0 Pe); 1-Eicosatrienoylglycerophosphoethanolamine (Delta 11, 14, 17), Lpe (20:3); 1-Docosatetraenoyglycerophosphoethanolamine (22:4, Delta 7, 10, 13, 16); 1-Docosahexenoylglyceroethanolamine (Delta 4, 7, 10, 13, 16, 19), Lpe (22:6); 2-Linoleoylglycerophosphoethanolamine; 1-Arachidonoyl-Sn-Glycero-3-Phosphoethanolamine; 1-Dihomo-Linolenoylglycerophosphoethanolamine (20:3, Delta 8, 11, 14); 1-Linoleoylglycerophosphoethanolamine (Delta 9,12); Pentadecanoyl Thanolamide (C15:0); 1-Oleoylglycerophosphoethanolamine (Delta 9); 1-Palmitoylglycerophosphoethanolamine; 1-Stearoylglycerophosphoethanolamine; Palmitoylethanolamide; Sm (D18:0/24:1), Sphingomyelin; Sm (D18:1/14:0), Sphingomyelin; Sm (D18:1/15:0), Sphingomyelin; Sm (D18:1/16:0), Sphingomyelin; Sm (D18:1/16:1), Sphingomyelin; Sm (D18:1/17:0), Sphingomyelin; Sm (D18:1/18:0), Sphingomyelin; Sm (D18:1/18:1), Sphingomyelin; Sm (D18:1/20:0), Sphingomyelin; Sm (D18:1/20:1), Sphingomyelin; Sm (D18:1/21:0), Sphingomyelin; Sm (D18:1/22:0), Sphingomyelin; Sm (D18:1/22:1), Sphingomyelin; Sm (D18:1/23:0), Sphingomyelin; Sm (D18:0/24:0), Sphingomyelin; Sm (D18:0/25:0), Sphingomyelin; Stearoyl Ethanolamide; C14:0-Ethanolamide, Tetradecanoyl Ethanolamide; Tridecanoyl Thanolamide (C13:0); urocanate; 1-Vaccenoyl-Cholesterol, Cholesterol-Ester (18:1, Delta 11); 1-Linoleoyl-Cholesterol, Cholesterol-Ester (18:2, Delta 9, 12); 1-Gamma-Linolenoyl-Cholesterol, Cholesterol-Ester (18:3, Delta 6, 9, 12); Cholesteryl Arachidonate, Cholesterol-Ester (20:4, Delta 5,8,11,14); 1-Timnodnoyl-Cholesterol, Cholesterol-Ester (20:5, Delta 5,8,11,14,17); Cholesteryl Docosahexanoate, Cholesterol-Ester (22:6, Delta 4,7,10,13,16,19); cis-gondoic acid; lauric acid; (9E)-tetradecenoic acid; hippurate; SM pool; N-acetylgalactosamine; N-acetylneuraminate; phosphatidate-LD-TAG pool; 3alpha,7alpha-dihydroxy-5beta-cholestanate; 3alpha,7alpha,12alpha-trihydroxy-5beta-cholestanate; 5beta-cholestane-3alpha,7alpha,26-triol; 7alpha-hydroxycholest-4-en-3-one; 7alpha,12alpha-dihydroxycholest-4-en-3-one.

Boundary reactions, extracellular, leaves the system: 7-Ketolithocholate; 2-oxobutyrate; PPi; NH4+; putrescine; phenylpyruvate; tyramine; 2-hydroxyphenylacetate; succinate semialdehyde; 4-androstene-3,17-dione; 16alpha-hydroxydehydroepiandrosterone; 5alpha-androstane-3,17-dione; 5alpha-androstane-3alpha,17beta-diol; 2-hydroxyestradiol-17beta; 2-methoxyestrone; 2-methoxyestradiol-17beta; 21-hydroxyallopregnanolone; 11-deoxycortisol; 11-deoxycorticosterone; pregnenolone; allopregnanolone; 17alpha-hydroxyprogesterone; 17alpha-hydroxypregnenolone; 5alpha-pregnane-3,20-dione; pregnenolone sulfate; 17alpha-hydroxypregnenolone sulfate; (18R)-HEPE; 5(S)-HEPE; 5,15-DiHETE; 15-deoxy-prostaglandin J2; 11-dehydro-thromboxane B2; tryptamine; N-methylsalsolinol; sphingosine; hexadecenoylcarnitine(9); 5,10-methylene-THF; protoporphyrin; quinonoid dihydrobiopterin; selenomethionine; N1-acetylspermidine; calcitriol; cocaine; Dopamine-4-O-Glucuronide; Dopamine-3-O-Glucuronide; 5-S-glutathionyl-dopamine; GD3; glucosylceramide pool; GM3; GD2; GD1a; 12-Dehydrocholic acid; 12-Oxodeoxycholic acid; 12oxo-3alpha,7alpha-Dihydroxy-5beta-cholan-24-oic acid; 3-Dehydrochenodeoxychollyc acid; 7oxo-3alpha-hydroxy-5beta-cholan-24-oic acid; 3-Dehydrocholic acid; 3oxo-7alpha,12alpha-Dihydroxy-5beta-cholan-24-oic acid; 3-dehydro-Deoxycholate; 3-dehydro-Lithocholate; 7-Dehydrochenodeoxycholic acid; 7oxo-3alpha-hydroxy-5beta-cholan-24-oic acid; 7-Dehydrocholic acid; 7-Oxodeoxycholic acid; 7oxo-3alpha,12alpha-Dihydroxy-5beta-cholan-24-oic acid; Cholic acid-24glucuronide, CA-24G; Cholic acid 3-sulfate; Chenodeoxycholic acid-24glucuronide, CDCA-24G; Chenodeoxycholic acid-3glucuronide, CDCA-3G; Coprostanol; Deoxycholic acid-24glucuronide, CDA-24G; Deoxycholic acid-3glucuronide, CDA-3G; Deoxycholic acid 3-sulfate; Glycocholic acid 3-sulfate; Glycochenodeoxycholic acid 3-sulfate; Glycodeoxycholic acid 3-sulfate; Glycoursodeoxycholic acid 3-sulfate; Hyocholic acid-24glucuronide, HCA-24G; Hyocholic acid-6glucuronide, HCA-6G; Hyodeoxycholic acid-24glucuronide, HDCA-24G; Hyodeoxycholic acid-6glucuronide, HDCA-6G; Hyocholic acid; gamma-Muricholate; Isochenodeoxycholic acid; 3beta,7alpha-Dihydroxy-5beta-cholanic acid; Isochenodeoxycholic acid; 3beta,7alpha,12alpha-Trihydroxy-5beta-cholanic acid; Lithocholic acid-24glucuronide, CDCA-24G; Lithocholic acid-3glucuronide, CDCA-3G; Lithocholic acid 3-sulfate; Taurocholic acid 3-sulfate; Taurochenodeoxycholic acid 3-sulfate; Taurodeoxycholic acid 3-sulfate; Taurohyocholic acid; N-(3alpha,6alpha,7alpha-Trihydroxy-5beta-cholan-24-oyl)taurine; Tauroursodeoxycholic acid 3-sulfate; Ursocholic acid; 3alpha,7beta,12alpha-Trihydroxy-5beta-cholan-24-oic acid; 3alpha,7beta,12alpha-Trihydroxy-5beta-cholanic acid; 7beta-Hydroxyisocholic acid; 7-Epicholic acid; Ursodeoxycholic acid 3-sulfate; 2-hydroxy-atorvastatin-acid / ortho-hydroxy-atorvastatin acid; 2-hydroxy-atorvastatin-acyl-glucuronide; 2-hydroxy-atorvastatin-lactone / ortho-hydroxy-atorvastatin lactone; 2-hydroxy-atorvastatin-lactone-glucuronide; 3'-S-hydroxy-pravastatin; 3'-S-hydroxy-pravastatin-tetranor; 3-alpha-iso-pravastatin; 4-hydroxy-atorvastatin-acid / para-hydroxy-atorvastatin acid; 4-hydroxy-atorvastatin-lactone / para-hydroxy-atorvastatin lactone; 3-keto-5,6,-dihydroxy-pravastatin; 5,6-epoxy-3-alpha-iso-pravastatin; 6-epipravastatin; 6'-exomethylene-lovastatin-acid form; 7-hydroxy-3-alpha-iso-pravastatin; acetaminophen/paracetamol; Acetaminophen glucuronide; acetaminophen-glutathione-conjugate; allopurinol; atorvastatin-acid; atorvastatin-lactone; cerivastatin; cerivastatin-M1; cerivastatin-M23; cerivastatin-M24; cyclosporine; desacyl dehydro-pravastatin; fluvastatin; ibuprofen-R; 3'-hydroxy-iso-delta-4',5'-hydroxy acid form of lovastatin; Losartan; lovastatin lactone form; Midazolam; acetaminophen-mercapturate-conjugate/N-acetyl-cysteine-acetaminophen; pitavastatin; pravastatin; pravastatin glucuronide; rosuvastatin; simvastatin lactone form; simvastatin dihydroxy acid form; sulphate-conjugate-acetaminophen; Tacrolimus; triol metabolite of pravastatin; TAG-chylomicron pool; 1,2-diacylglycerol-chylomicron pool; fatty acid-chylomicron pool; 1-acylglycerol-chylomicron pool; 1-acylglycerol-VLDL pool; (10Z)-heptadecenoic acid; (11Z,14Z)-eicosadienoic acid; (11Z,14Z,17Z)-eicosatrienoic acid; (13Z)-eicosenoic acid; (13Z)-octadecenoic acid; (13Z,16Z)-docosadienoic acid; (7Z)-octadecenoic acid; (7Z)-tetradecenoic acid; 10,13,16,19-docosatetraenoic acid; 10,13,16-docosatriynoic acid; 12,15,18,21-tetracosatetraenoic acid; 13,16,19-docosatrienoic acid; 7-palmitoleic acid; 8,11-eicosadienoic acid; 9-eicosenoic acid; 9-heptadecylenic acid; cis-cetoleic acid.

Boundary reactions, extracellular, leaves the system: henicosanoic acid; mead acid; nonadecylic acid; physeteric acid; tricosanoic acid; tridecylic acid; ximenic acid; carbonate; fatty acid-LD-PE pool.

Boundary reactions, lysosome, leaves the system: cholesterol-ester pool.

Boundary reactions, lysosome, closed by default: L-asparagine; Protein-Linked Serine Or Threonine Residue (O-Glycosylation Site); L-serine; GD3.

Boundary reactions, cytosol, closed by default: alpha-tocotrienol; spermine; gamma-tocopherol; citrulline; taurine; 5(S)-HPETE; cystine; anthranilate; folate; nicotinamide; pantothenate; ascorbate; K+; PE-LD pool; AKG; formate; 1D-myo-inositol-1,3,4,5-tetrakisphosphate; 1D-myo-inositol-1,3,4-trisphosphate; D-myo-inositol-1,4,5-trisphosphate; 1D-myo-inositol-1,4-bisphosphate; PC-LD pool; N-acetylmethionine; fatty acid-retinol pool; Chenodeoxycholate; lithocholate; ursodeoxycholate; tauroursodeoxycholate; glycoursodeoxycholate; sulfotaurolithocholate; sulfochenodeoxycholate; Tyr-194 Of Apo-Glycogenin Protein (Primer For Glycogen Synthesis); alpha-tocopherol; biotin; (4Z,7Z,10Z,13Z,16Z,19Z)-docosahexaenoyl-CoA; choline; cholate; CoA; DHA; glycochenodeoxycholate; 13-Docosenoyl Coenzyme A; FAD; glycocholate; glycogenin G4G7; palmitate; linoleate; linoleoyl-CoA; linolenoyl-CoA; gamma-linolenoyl-CoA; NAD+; NADP+; oleoyl-CoA; palmitoyl-CoA; pyridoxamine; pyridoxal; pyridoxine; Fatty Acid Retinol; retinol; stearoyl-CoA; taurocholate; taurochenodeoxycholate; taurodeoxycholate; THF; thiamin-PP; thiamin-PPP; EPA; (5Z,8Z,11Z,14Z,17Z)-eicosapentaenoyl-CoA; vitamin D3; 3alpha,7alpha-dihydroxy-5beta-cholestanate; 3alpha,7alpha,12alpha-trihydroxy-5beta-cholestanate; 5beta-cholestane-3alpha,7alpha,26-triol; 7alpha-hydroxycholest-4-en-3-one; 7alpha,12alpha-dihydroxycholest-4-en-3-one; 7-Ketolithocholate; 3alpha,12alpha-dihydroxy-5beta-cholanate; 5beta-cholestane-3alpha,7alpha,12alpha,24s,25-pentol; 3,4-dihydroxyphenylacetaldehyde; nitrite; creatine-phosphate; Na+; 12-Dehydrocholic acid; 12-Oxodeoxycholic acid; 12oxo-3alpha,7alpha-Dihydroxy-5beta-cholan-24-oic acid; 3-Dehydrochenodeoxychollyc acid; 7oxo-3alpha-hydroxy-5beta-cholan-24-oic acid; 3-Dehydrocholic acid; 3oxo-7alpha,12alpha-Dihydroxy-5beta-cholan-24-oic acid; 3-dehydro-Deoxycholate; 3-dehydro-Lithocholate; 7-Dehydrochenodeoxycholic acid; 7oxo-3alpha-hydroxy-5beta-cholan-24-oic acid; 7-Dehydrocholic acid; 7-Oxodeoxycholic acid; 7oxo-3alpha,12alpha-Dihydroxy-5beta-cholan-24-oic acid; Cholic acid-24glucuronide, CA-24G; Cholic acid 3-sulfate; Chenodeoxycholic acid-24glucuronide, CDCA-24G; Chenodeoxycholic acid-3glucuronide, CDCA-3G; Coprostanol; Deoxycholic acid-24glucuronide, CDA-24G; Deoxycholic acid-3glucuronide, CDA-3G; Deoxycholic acid 3-sulfate; Glycocholic acid 3-sulfate; Glycochenodeoxycholic acid 3-sulfate; Glycodeoxycholic acid 3-sulfate; Glycoursodeoxycholic acid 3-sulfate; Hyocholic acid-24glucuronide, HCA-24G; Hyocholic acid-6glucuronide, HCA-6G; Hyodeoxycholic acid-24glucuronide, HDCA-24G; Hyodeoxycholic acid-6glucuronide, HDCA-6G; Hyocholic acid; gamma-Muricholate; Isochenodeoxycholic acid; 3beta,7alpha-Dihydroxy-5beta-cholanic acid; Isochenodeoxycholic acid; 3beta,7alpha,12alpha-Trihydroxy-5beta-cholanic acid; Lithocholic acid-24glucuronide, CDCA-24G; Lithocholic acid-3glucuronide, CDCA-3G; Lithocholic acid 3-sulfate; Taurocholic acid 3-sulfate; Taurochenodeoxycholic acid 3-sulfate; Taurodeoxycholic acid 3-sulfate; Taurohyocholic acid; N-(3alpha,6alpha,7alpha-Trihydroxy-5beta-cholan-24-oyl)taurine; Tauroursodeoxycholic acid 3-sulfate; Ursocholic acid; 3alpha,7beta,12alpha-Trihydroxy-5beta-cholan-24-oic acid; 3alpha,7beta,12alpha-Trihydroxy-5beta-cholanic acid; 7beta-Hydroxyisocholic acid; 7-Epicholic acid; Ursodeoxycholic acid 3-sulfate; histidine; isoleucine; leucine; lysine; methionine; phenylalanine; threonine; tryptophan; valine; alanine; arginine; asparagine; aspartate; cysteine; glutamine; glutamate; proline; serine; tyrosine; glycine; 5-S-glutathionyl-L-dopa; 5-S-glutathionyl-dopamine; dopaminochrome; 4-aminobutyrate; dopamine; serotonin; adrenaline; histamine; 4-hydroxy-2-quinolinecarboxylic acid; noradrenaline; tyramine; kynurenine.